AGORA2 Sarcina nov ERR1022285: Exchange/demand reaction
Organism: Sarcina nov ERR1022285
154 reactions and 115 genes.

1. Demand for ATP, Cytosolic (DM_atp_c_)
   ATP + H2O -> ADP + H+ + phosphate  (cytosol)

2. DNA replication (dreplication)
   -> DNA replication  (cytosol)
   Genes: ERR1022285.contigs.RAST.CDS.2386 and (ERR1022285.contigs.RAST.CDS.3253 or ERR1022285.contigs.RAST.CDS.1314) and ERR1022285.contigs.RAST.CDS.1630 and ERR1022285.contigs.RAST.CDS.2936 and ERR1022285.contigs.RAST.CDS.1974 and ERR1022285.contigs.RAST.CDS.1315 and ERR1022285.contigs.RAST.CDS.958 and ERR1022285.contigs.RAST.CDS.3132 and ERR1022285.contigs.RAST.CDS.1969 and ERR1022285.contigs.RAST.CDS.3437 and ERR1022285.contigs.RAST.CDS.1629 and ERR1022285.contigs.RAST.CDS.2349 and ERR1022285.contigs.RAST.CDS.314 and (ERR1022285.contigs.RAST.CDS.2774 or ERR1022285.contigs.RAST.CDS.1993 or ERR1022285.contigs.RAST.CDS.2193 or ERR1022285.contigs.RAST.CDS.3158 or ERR1022285.contigs.RAST.CDS.844) and ERR1022285.contigs.RAST.CDS.1968 and (ERR1022285.contigs.RAST.CDS.879 or ERR1022285.contigs.RAST.CDS.881 or ERR1022285.contigs.RAST.CDS.883 or ERR1022285.contigs.RAST.CDS.877) and unknown gene and ERR1022285.contigs.RAST.CDS.3451 and ERR1022285.contigs.RAST.CDS.196 and ERR1022285.contigs.RAST.CDS.1973 and ERR1022285.contigs.RAST.CDS.3480 and ERR1022285.contigs.RAST.CDS.315 and unknown gene

3. Protein biosynthesis (pbiosynthesis)
   -> Protein biosynthesis  (cytosol)
   Genes: ERR1022285.contigs.RAST.CDS.1842 and ERR1022285.contigs.RAST.CDS.1684 and ERR1022285.contigs.RAST.CDS.1841 and (ERR1022285.contigs.RAST.CDS.1370 or ERR1022285.contigs.RAST.CDS.1870) and unknown gene and ERR1022285.contigs.RAST.CDS.1850 and ERR1022285.contigs.RAST.CDS.979 and ERR1022285.contigs.RAST.CDS.212 and ERR1022285.contigs.RAST.CDS.2014 and ERR1022285.contigs.RAST.CDS.1858 and ERR1022285.contigs.RAST.CDS.3447 and unknown gene and (ERR1022285.contigs.RAST.CDS.2205 or ERR1022285.contigs.RAST.CDS.2001) and ERR1022285.contigs.RAST.CDS.1843 and ERR1022285.contigs.RAST.CDS.1848 and ERR1022285.contigs.RAST.CDS.1853 and ERR1022285.contigs.RAST.CDS.793 and ERR1022285.contigs.RAST.CDS.951 and ERR1022285.contigs.RAST.CDS.2385 and ERR1022285.contigs.RAST.CDS.1844 and (ERR1022285.contigs.RAST.CDS.1233 or ERR1022285.contigs.RAST.CDS.2585) and ERR1022285.contigs.RAST.CDS.1854 and ERR1022285.contigs.RAST.CDS.718 and ERR1022285.contigs.RAST.CDS.1994 and unknown gene and ERR1022285.contigs.RAST.CDS.1847 and ERR1022285.contigs.RAST.CDS.3443 and (ERR1022285.contigs.RAST.CDS.3010 or ERR1022285.contigs.RAST.CDS.786) and ERR1022285.contigs.RAST.CDS.2172 and ERR1022285.contigs.RAST.CDS.1878 and ERR1022285.contigs.RAST.CDS.156 and ERR1022285.contigs.RAST.CDS.1845 and ERR1022285.contigs.RAST.CDS.1872 and ERR1022285.contigs.RAST.CDS.2015 and ERR1022285.contigs.RAST.CDS.1856 and ERR1022285.contigs.RAST.CDS.1861 and ERR1022285.contigs.RAST.CDS.1685 and ERR1022285.contigs.RAST.CDS.1084 and ERR1022285.contigs.RAST.CDS.944 and ERR1022285.contigs.RAST.CDS.2365 and ERR1022285.contigs.RAST.CDS.1849 and ERR1022285.contigs.RAST.CDS.1869 and (ERR1022285.contigs.RAST.CDS.2618 or ERR1022285.contigs.RAST.CDS.1368) and ERR1022285.contigs.RAST.CDS.1877 and ERR1022285.contigs.RAST.CDS.3469 and ERR1022285.contigs.RAST.CDS.2021 and ERR1022285.contigs.RAST.CDS.2016 and ERR1022285.contigs.RAST.CDS.1855 and ERR1022285.contigs.RAST.CDS.1185 and ERR1022285.contigs.RAST.CDS.1867 and ERR1022285.contigs.RAST.CDS.1975 and ERR1022285.contigs.RAST.CDS.1915 and ERR1022285.contigs.RAST.CDS.2010 and ERR1022285.contigs.RAST.CDS.3457 and ERR1022285.contigs.RAST.CDS.1860 and ERR1022285.contigs.RAST.CDS.1868 and ERR1022285.contigs.RAST.CDS.1846 and ERR1022285.contigs.RAST.CDS.1232 and ERR1022285.contigs.RAST.CDS.1997 and ERR1022285.contigs.RAST.CDS.1156 and ERR1022285.contigs.RAST.CDS.1966 and unknown gene and ERR1022285.contigs.RAST.CDS.1857 and unknown gene and ERR1022285.contigs.RAST.CDS.3435 and ERR1022285.contigs.RAST.CDS.1992 and ERR1022285.contigs.RAST.CDS.803 and ERR1022285.contigs.RAST.CDS.1859 and ERR1022285.contigs.RAST.CDS.1852 and unknown gene and ERR1022285.contigs.RAST.CDS.716 and (ERR1022285.contigs.RAST.CDS.233 or ERR1022285.contigs.RAST.CDS.234) and ERR1022285.contigs.RAST.CDS.3520 and ERR1022285.contigs.RAST.CDS.3478 and ERR1022285.contigs.RAST.CDS.2173 and ERR1022285.contigs.RAST.CDS.1851 and ERR1022285.contigs.RAST.CDS.2020

4. RNA transcription (rtranscription)
   -> RNA transcription  (cytosol)
   Genes: ERR1022285.contigs.RAST.CDS.2018 and unknown gene and ERR1022285.contigs.RAST.CDS.1976 and ERR1022285.contigs.RAST.CDS.3454 and ERR1022285.contigs.RAST.CDS.3444 and ERR1022285.contigs.RAST.CDS.1926 and ERR1022285.contigs.RAST.CDS.1092 and unknown genes and ERR1022285.contigs.RAST.CDS.2017 and unknown gene and ERR1022285.contigs.RAST.CDS.1871 and ERR1022285.contigs.RAST.CDS.2348

Boundary reactions, cytosol, leaves the system: 4-Hydroxy-benzyl alcohol; 5-deoxyribose; Hydroquinone.

Boundary reactions, cytosol, both ways: 4,5-dihydroxy-2,3-pentanedione; Produced biomass; Peptidoglycan polymer (n-1 subunits).

Boundary reactions, extracellular space, both ways: 1,5-Diaminopentane; meso-2,6-Diaminoheptanedioate; L-cysteate(1-); Acetate; Acetaldehyde; N-acetyl-D-glucosamine; Adenosine; Adenosylcobalamin; D-alanine; L-alanine; L-alanyl-L-aspartate; L-alanyl-L-glutamine; L-alanyl-L-glutamate; L-alanylglycine; L-alanyl-L-histidine; L-alanyl-L-leucine; L-alanyl-L-threonine; Allantoin; L-arabinose; Arabinotriose; Arbutin; L-arginine; (R)-3-hydroxybutyrate; Biotin; butanesulfonate; benzoate; Benzamide; calcium(2+); Cob(I)alamin; Cob(II)alamin; Cadmium; cellobiose; L-cysteinylglycine; Choline; Choline sulfate; Chloride; Carbon dioxide; Co2+; L-Carnitine; chromate; cytosine; Cu2+; Cytidine; 2-deoxyadenosine; Deoxycytidine; Deoxyguanosine; Deoxyinosine; 2-deoxy-D-ribose; Deoxyuridine; ethanesulfonate; Ethanol; Fe2+; Fe3+; Ferrichrome; Folate; Formate; D-Fructose; D-Galactose; galactitol; D-Glucosamine; D-glucose; L-glutamine; L-glutamate; Glycyl-L-asparagine; Glycyl-L-aspartate; glycine betaine; Glycerol 3-phosphate; Gly-Cys; Glycyl-L-glutamine; Glycyl-L-glutamate; Glycylleucine; Glycyl-L-methionine; Glycylphenylalanine; Glycylproline; Glycyl-L-tyrosine; proton; Hydrogen; Water; hexanesulfonate; Hg2+; Hypoxanthine; L-isoleucine; Inosine; Isethionic acid; potassium; D-lactate; L-leucine; L-lysine; Maltose; Maltohexaose; maltotriose; D-Mannose; mannotriose (beta-1,4); Melibiose; D-Methionine; L-methionine; L-methionyl-L-alanine; L-methionine-R-sulfoxide; L-Methionine Sulfoxide; magnesium; Mn2+; D-Mannitol; Molybdate; 3-(n-Morpholino)Propanesulfonic Acid; Menaquinone 7; methanesulfonate; Sodium; Ammonium; NMN; Nitrite; Nitrate; O2; octadecanoate (n-C18:0); Ornithine; Lead; L-phenylalanine; Protoheme; hydrogenphosphate; L-proline; Putrescine; D-ribose; Riboflavin; Salicin; D-glucitol; L-serine; Siroheme; sulfate; Spermidine; Stachyose; Succinate; Sucrose; sulfoacetate; Taurine; Thiamin; Thymidine; Trehalose; L-tryptophan; L-tyrosine; uracil; Urea; Uridine; L-valine; aldehydo-D-xylose; Zinc.